726.440 (emmamglass/Bacterial_Pathogens_GENRE_Database): Lipoic acid metabolism
Organism: Haemophilus haemolyticus
4 reactions and 2 genes.
The model file names no subsystems; reactions are grouped by the subsystem or pathway that their identifiers have in BiGG, VMH, KEGG or MetaCyc, so a group may be only a fragment of its pathway.
The model names genes by KEGG entries, such as hhz:NCTC10839_01057. These are probably homologs, not this organism's own genes.

1. lipoyl-[acp]:protein N6-lipoyltransferase, EC 2.3.1.181
   Apoprotein + Lipoyl-ACP ⇌ H+ + ACP + Protein N6-(lipoyl)lysine  (cytosol)
   Genes: hhz:NCTC10839_01057

2. octanoyl-[acp]:protein N6-octanoyltransferase, EC 2.3.1.181
   Apoprotein + Octanoyl-ACP ⇌ Protein N6-(octanoyl)lysine + H+ + ACP  (cytosol)
   Genes: hhz:NCTC10839_01057

3. rxn07585, EC 2.7.7.63
   Lipoyl-AMP + Apoprotein ⇌ AMP + 2 H+ + Protein N6-(lipoyl)lysine  (cytosol)
   Genes: ece:Z5988

4. ATP:lipoate adenylyltransferase, EC 2.7.7.63
   (R)-Lipoic acid + ATP → PPi + Lipoyl-AMP  (cytosol)
   Genes: ece:Z5988

Genes: hhz:NCTC10839_01057, ece:Z5988